One subsystem of KBase model GCF_000092985.1, a genome-scale metabolic model of Nocardiopsis dassonvillei subsp. dassonvillei DSM 43111: 11 reactions and 25 genes.
The model file names no subsystems; reactions are grouped by the subsystem or pathway that their identifiers have in BiGG, VMH, KEGG or MetaCyc, so a group may be only a fragment of its pathway.

1. hydrogenase (ubiquinone-8: 2 protons), EC 1.18.99.1
   2 H+ [cytosol] + H2 [cytosol] + Ubiquinone-8 [cytosol] => 2 H+ [extracellular space] + Ubiquinol-8 [cytosol]
   Genes: NDAS_RS01025 and NDAS_RS17835

2. succinate dehyrdogenase
   FADH2 + Ubiquinone-8 => FAD + H+ + Ubiquinol-8  (cytosol)
   Genes: NDAS_RS19430 and NDAS_RS19410 and NDAS_RS19405 and NDAS_RS19435

3. quinone reductase, EC 1.6.5.2, 1.6.5.3
   NADH + H+ + 2-Demethylmenaquinone 8 => NAD + 2-Demethylmenaquinol 8  (cytosol)
   Genes: NDAS_RS00380 and NDAS_RS16090

4. lactate oxidation, EC 1.1.2.3
   L-Lactate + Ubiquinone-8 => Pyruvate + Ubiquinol-8  (cytosol)
   Genes: NDAS_RS16590

5. formate dehydrogenase (quinone-8: 2 protons), EC 1.2.2.1
   Formate [cytosol] + 3 H+ [cytosol] + Ubiquinone-8 [cytosol] => CO2 [cytosol] + 2 H+ [extracellular space] + Ubiquinol-8 [cytosol]
   Genes: NDAS_RS00100 and NDAS_RS00095

6. Nitrate reductase (Ubiquinol-8), EC 1.7.99.4
   2 H+ [cytosol] + Nitrate [cytosol] + Ubiquinol-8 [cytosol] => H2O [cytosol] + 2 H+ [extracellular space] + Nitrite [cytosol] + Ubiquinone-8 [cytosol]
   Genes: (NDAS_RS23025 and NDAS_RS10720) or (NDAS_RS21865 and NDAS_RS21870 and NDAS_RS21860 and NDAS_RS21875)

7. Nitrate reductase (Menaquinol-8)
   2 H+ [cytosol] + Nitrate [cytosol] + Menaquinol 8 [cytosol] <=> H2O [cytosol] + 2 H+ [extracellular space] + Nitrite [cytosol] + Menaquinone 8 [cytosol]
   Genes: (NDAS_RS10725 and NDAS_RS10765) or (NDAS_RS23025 and NDAS_RS10720) or (NDAS_RS21865 and NDAS_RS21875 and NDAS_RS21860 and NDAS_RS21870)

8. NADH dehydrogenase (menaquinone-8 & 0 protons), EC 1.6.5.3
   NADH + H+ + Menaquinone 8 => NAD + Menaquinol 8  (cytosol)
   Genes: NDAS_RS00380 and NDAS_RS16090

9. cytochrome oxidase bd (menaquinol-8: 2 protons)
   0.5 O2 [cytosol] + 2 H+ [cytosol] + Menaquinol 8 [cytosol] => H2O [cytosol] + 2 H+ [extracellular space] + Menaquinone 8 [cytosol]
   Genes: NDAS_RS15460 or (NDAS_RS01025 and NDAS_RS17835) or NDAS_RS15465 or (NDAS_RS01020 and NDAS_RS17840) or NDAS_RS19415

10. glycerol-3-phosphate dehydrogenase (menaquinone-8), EC 1.1.99.5
   Glycerol-3-phosphate + Menaquinone 8 => Glycerone-phosphate + Menaquinol 8  (cytosol)
   Genes: NDAS_RS18075

11. L-Lactate dehydrogenase (menaquinone), EC 1.1.2.3
   L-Lactate + Menaquinone 8 => Pyruvate + Menaquinol 8  (cytosol)
   Genes: NDAS_RS16590

Genes: NDAS_RS01025, NDAS_RS17835, NDAS_RS19430, NDAS_RS19410, NDAS_RS19405, NDAS_RS19435, NDAS_RS00380, NDAS_RS16090, NDAS_RS16590, NDAS_RS00100, NDAS_RS00095, NDAS_RS18075, NDAS_RS10725, NDAS_RS10765, NDAS_RS23025, NDAS_RS10720, NDAS_RS21865, NDAS_RS21875, NDAS_RS21860, NDAS_RS21870, NDAS_RS15460, NDAS_RS15465, NDAS_RS01020, NDAS_RS17840, NDAS_RS19415

Subsystem: Oxidative Phosphorylation